Squalene and cholesterol synthesis in Staphylococcus aureus subsp aureus 21305
Subsystem of AGORA2 Staphylococcus aureus subsp aureus 21305, a genome-scale metabolic model of Staphylococcus aureus subsp aureus 21305, version 2.01. It holds 5 reactions and 5 genes.

1. Hydroxymethylglutaryl CoA synthase (HMGCOAS), EC 2.3.3.10
   CoA + H+ + Hydroxymethylglutaryl-CoA ⇌ Acetoacetyl-CoA + Acetyl-CoA + H2O  (cytosol)
   Genes: SA21305_RS04860

2. Mevalonate Kinase (ATP) Cytosol (MEVK1c)
   ATP + (R)-mevalonate → (R)-5-phosphonatomevalonate(3-) + ADP + H+  (cytosol)
   Genes: SA21305_RS09270

3. Phosphomevalonate Kinase, Cytosol (PMEVKc)
   (R)-5-phosphonatomevalonate(3-) + ATP → (R)-5-Diphosphomevalonate + ADP  (cytosol)
   Genes: SA21305_RS09260

4. Diphosphomevalonate Decarboxylase, Cytosol (DPMVDc)
   (R)-5-Diphosphomevalonate + ATP → ADP + CO2 + Isopentenyl diphosphate + phosphate  (cytosol)
   Genes: SA21305_RS09265

5. Isopentenyl-Diphosphate D-Isomerase (IPDDI), EC 5.3.3.2
   Isopentenyl diphosphate ⇌ Dimethylallyl diphosphate  (cytosol)
   Genes: SA21305_RS11525

Genes: SA21305_RS09265, SA21305_RS04860, SA21305_RS11525, SA21305_RS09270, SA21305_RS09260